GDP-mannose biosynthesis in an organism or community that the file does not name
Subsystem of output_pathwaytools_sf301 (PaulineGHG/aucomana), a genome-scale metabolic model of an organism or community that the file does not name. It holds 4 reactions and 4 genes.

1. mannose-1-phosphate guanyltransferase (2.7.7.13-RXN)
   H+ + GTP + α-D-mannose 1-phosphate -> GDP-α-D-mannose + diphosphate  (cytosol)
   Genes: SF2112

2. glucosephosphate isomerase (PGLUCISOM-RXN)
   D-glucopyranose 6-phosphate <-> β-D-fructofuranose 6-phosphate  (cytosol)
   Genes: SF4180

3. mannose-6-phosphate isomerase (MANNPISOM-RXN)
   D-mannopyranose 6-phosphate <-> β-D-fructofuranose 6-phosphate  (cytosol)
   Genes: SF1636

4. phosphomannomutase (PHOSMANMUT-RXN)
   α-D-mannose 1-phosphate <-> D-mannopyranose 6-phosphate  (cytosol)
   Genes: SF2111

Genes: SF2112, SF1636, SF4180, SF2111